A KEGG organism pathway
Organism: Rhodococcus globerulus (Prokaryotes > Bacteria > Actinomycetota > Rhodococcus)
Derived from the reference map by orthology, which does not show that the pathway is active here.

Reaction sequence 1
1. Nitrate => Nitrite. Nitrite + Acceptor + H2O <=> Nitrate + Reduced acceptor (R00798, EC 1.7.99.-). Catalysed by nitrate reductase / nitrite oxidoreductase, alpha subunit: KYT97_02910; nitrate reductase / nitrite oxidoreductase, beta subunit: narH (KYT97_02905); nitrate reductase gamma subunit: narI (KYT97_02895). Alternatively: Nitrate + Hydroquinone <=> Nitrite + Quinone + H2O (R09497, EC 1.7.5.1). Catalysed by nitrate reductase / nitrite oxidoreductase, alpha subunit: KYT97_02910; nitrate reductase / nitrite oxidoreductase, beta subunit: narH; nitrate reductase gamma subunit: narI.
2. Nitrite => Ammonia. Ammonia + 3 NAD+ + 2 H2O <=> Nitrite + 3 NADH + 3 H+ (R00787, EC 1.7.1.15). Catalysed by nitrite reductase (NADH) large subunit: nirB (KYT97_07515); nitrite reductase (NADH) small subunit: nirD (KYT97_07510).

The pathway described above: Nitrogen cycle - Rhodococcus globerulus
KEGG pathway rgo01310
Class: Pathway map

Modules complete in this genome
Dissimilatory nitrate reduction, nitrate => ammonia (M00530)
